# Cobalamin transport and metabolism - Nostoc sp. UHCC 0702
KEGG pathway nosu04980
Organism: Nostoc sp. UHCC 0702 (Prokaryotes > Bacteria > Cyanobacteriota > Nostoc)
The steps and any description are KEGG's general ones. This genome's genes are matched to them by orthology.
Only part of this genome's gene assignments is listed here.
Class: Organismal Systems > Digestive system

[Genes]
metH (JYQ62_06685): 5-methyltetrahydrofolate--homocysteine methyltransferase [K00548; EC 2.1.1.13]
